# Cardiolipin Biosynthesis CL(a-13:0/i-21:0/i-15:0/i-22:0)[rac] (SMP0482408)

Organism: Homo sapiens
Category: Metabolite Pathway / Metabolic

## Summary
Cardiolipin (CL) is an important component of the inner mitochondrial membrane where it constitutes about 20% of the total lipid composition. It is essential for the optimal function of numerous enzymes that are involved in mitochondrial energy metabolism (Wikipedia). Cardiolipin biosynthesis occurs mainly in the mitochondria, but there also exists an alternative synthesis route for CDP-diacylglycerol that takes place in the endoplasmic reticulum. This second route may supplement this pathway. All membrane-localized enzymes are coloured dark green in the image. First, dihydroxyacetone phosphate (or glycerone phosphate) from glycolysis is used by the cytosolic enzyme glycerol-3-phosphate dehydrogenase [NAD(+)] to synthesize sn-glycerol 3-phosphate. Second, the mitochondrial outer membrane enzyme glycerol-3-phosphate acyltransferase esterifies an acyl-group to the sn-1 position of sn-glycerol 3-phosphate to form 1-acyl-sn-glycerol 3-phosphate (lysophosphatidic acid or LPA). Third, the enzyme 1-acyl-sn-glycerol-3-phosphate acyltransferase converts LPA into phosphatidic acid (PA or 1,2-diacyl-sn-glycerol 3-phosphate) by esterifying an acyl-group to the sn-2 position of the glycerol backbone. PA is then transferred to the inner mitochondrial membrane to continue cardiolipin synthesis. Fourth, magnesium-dependent phosphatidate cytidylyltransferase catalyzes the conversion of PA into CDP-diacylglycerol. Fifth, CDP-diacylglycerol--glycerol-3-phosphate 3-phosphatidyltransferase synthesizes phosphatidylglycerophosphate (PGP). Sixth, phosphatidylglycerophosphatase and protein-tyrosine phosphatase dephosphorylates PGP to form phosphatidylglycerol (PG). Last, cardiolipin synthase catalyzes the synthesis of cardiolipin by transferring a phosphatidyl group from a second CDP-diacylglycerol to PG. It requires a divalent metal cation cofactor.

## Proteins
Glycerol-3-phosphate dehydrogenase [NAD(+)], cytoplasmic (GPD1, P21695); 1-Acyl-sn-glycerol-3-phosphate acyltransferase epsilon (AGPAT5, Q9NUQ2); Phosphatidate cytidylyltransferase 2 (CDS2, O95674); CDP-diacylglycerol--glycerol-3-phosphate 3-phosphatidyltransferase, mitochondrial (PGS1, Q32NB8); Phosphatidylglycerophosphatase and protein-tyrosine phosphatase 1 (PTPMT1, Q8WUK0); Cardiolipin synthase (CRLS1, Q9UJA2); Glycerol-3-phosphate acyltransferase

## Genes in the diagram
GPAM

## Metabolites
Anteisotridecanoyl-CoA; CDP-DG(a-13:0/i-21:0); CDP-DG(i-15:0/i-22:0); Coenzyme A; Cytidine monophosphate; Cytidine triphosphate; Dihydroxyacetone phosphate; Glycerol 3-phosphate; Hydrogen Ion; Isoheneicosanoyl-CoA; LysoPA(a-13:0/0:0); NAD; NADH; PA(a-13:0/i-21:0); PG(16:0/16:0); PGP(a-13:0/i-21:0); Phosphate; Pyrophosphate; Water

## Reactions among these elements
1. Dihydroxyacetone phosphate + NADH => Glycerol 3-phosphate + NAD; catalyst: Glycerol-3-phosphate dehydrogenase [NAD(+)], cytoplasmic (GPD1)
2. Anteisotridecanoyl-CoA + Glycerol 3-phosphate => Coenzyme A + LysoPA(a-13:0/0:0); catalyst: Glycerol-3-phosphate acyltransferase (GPAM)
3. LysoPA(a-13:0/0:0) + Isoheneicosanoyl-CoA => PA(a-13:0/i-21:0) + Coenzyme A; catalyst: 1-Acyl-sn-glycerol-3-phosphate acyltransferase epsilon (AGPAT5)
4. Cytidine triphosphate + PA(a-13:0/i-21:0) => Pyrophosphate + CDP-DG(a-13:0/i-21:0); catalyst: Phosphatidate cytidylyltransferase 2 (CDS2)
5. CDP-DG(a-13:0/i-21:0) + Glycerol 3-phosphate => PGP(a-13:0/i-21:0) + Cytidine monophosphate; catalyst: CDP-diacylglycerol--glycerol-3-phosphate 3-phosphatidyltransferase, mitochondrial (PGS1)

## References
PMID 16678169, PMID 21173190, PMID 22409430, PMID 18238778, PMID 24549054, PMID 7772607, PMID 14702039, PMID 17974005